One subsystem of filtered-Reactions.tbl (DriesClose/Validation-PaRMMoSaHN), a genome-scale metabolic model of an organism or community that the file does not name: 51 reactions and 25 genes.

1. acetyl-CoA:phosphate acetyltransferase, EC 2.3.1.8
   Phosphate + Acetyl-CoA <-> CoA + Acetylphosphate  (cytosol)
   Genes: EABAIN_08950

2. ATP:D-glucose 6-phosphotransferase, EC 2.7.1.1, 2.7.1.2
   D-Glucose + ATP -> H+ + ADP + D-glucose-6-phosphate  (cytosol)
   Genes: EABAIN_11245

3. D-glucose-6-phosphate aldose-ketose-isomerase, EC 5.3.1.9
   D-glucose-6-phosphate <-> D-fructose-6-phosphate  (cytosol)
   Genes: EABAIN_11900

4. beta-D-Glucose 6-phosphate ketol-isomerase, EC 5.3.1.9
   beta-D-Glucose 6-phosphate <-> D-fructose-6-phosphate  (cytosol)
   Genes: EABAIN_11900

5. D-glucose-6-phosphate:NADP+ 1-oxidoreductase, EC 1.1.1.49
   NADP + D-glucose-6-phosphate <-> H+ + NADPH + 6-phospho-D-glucono-1-5-lactone  (cytosol)
   Genes: EABAIN_12195

6. 6-Phospho-D-glucono-1,5-lactone lactonohydrolase, EC 3.1.1.31
   H2O + 6-phospho-D-glucono-1-5-lactone -> H+ + 6-Phospho-D-gluconate  (cytosol)
   Genes: EABAIN_11845

7. beta-D-Glucose-6-phosphate:NADP+ 1-oxoreductase, EC 1.1.1.49
   NADP + beta-D-Glucose 6-phosphate <-> H+ + NADPH + 6-phospho-D-glucono-1-5-lactone  (cytosol)
   Genes: EABAIN_12195

8. D-glucose-6-phosphate:NADP+ 1-oxidoreductase, EC 1.1.1.49
   NADP + 6-O-phosphonato-alpha-D-glucopyranose <-> H+ + NADPH + 6-phospho-D-glucono-1-5-lactone  (cytosol)
   Genes: EABAIN_12195

9. alpha-D-Glucose 6-phosphate ketol-isomerase, EC 5.3.1.9
   D-glucose-6-phosphate <-> beta-D-Glucose 6-phosphate  (cytosol)
   Genes: EABAIN_11900

10. 2-phospho-D-glycerate hydro-lyase (phosphoenolpyruvate-forming), EC 4.2.1.11
   2-Phospho-D-glycerate <-> H2O + Phosphoenolpyruvate  (cytosol)
   Genes: EABAIN_01580 or EABAIN_03285

11. ATP:pyruvate 2-O-phosphotransferase, EC 2.7.1.40
   H+ + ADP + Phosphoenolpyruvate -> Pyruvate + ATP  (cytosol)
   Genes: EABAIN_07170

12. (S)-Lactate:NAD+ oxidoreductase, EC 1.1.1.27
   NAD + L-Lactate <-> H+ + Pyruvate + NADH  (cytosol)
   Genes: EABAIN_02085 or EABAIN_02425 or EABAIN_06020 or EABAIN_07165

13. GTP:pyruvate 2-O-phosphotransferase, EC 2.7.1.40
   H+ + Phosphoenolpyruvate + GDP -> Pyruvate + GTP  (cytosol)
   Genes: EABAIN_07170

14. CTP:pyruvate 2-O-phosphotransferase, EC 2.7.1.40
   H+ + Phosphoenolpyruvate + CDP -> Pyruvate + CTP  (cytosol)
   Genes: EABAIN_07170

15. UTP:pyruvate 2-O-phosphotransferase, EC 2.7.1.40
   H+ + UDP + Phosphoenolpyruvate -> Pyruvate + UTP  (cytosol)
   Genes: EABAIN_07170

16. ITP:pyruvate 2-O-phosphotransferase, EC 2.7.1.40
   H+ + Phosphoenolpyruvate + IDP -> Pyruvate + ITP  (cytosol)
   Genes: EABAIN_07170

17. dATP:pyruvate 2-O-phosphotransferase, EC 2.7.1.40
   H+ + Phosphoenolpyruvate + dADP -> Pyruvate + dATP  (cytosol)
   Genes: EABAIN_07170

18. dGTP:pyruvate 2-O-phosphotransferase, EC 2.7.1.40
   H+ + Phosphoenolpyruvate + dGDP -> Pyruvate + dGTP  (cytosol)
   Genes: EABAIN_07170

19. NTP:pyruvate O2-phosphotransferase, EC 2.7.1.40
   H+ + Phosphoenolpyruvate + NDP -> Pyruvate + NTP  (cytosol)
   Genes: EABAIN_07170

20. Ethanol:NAD+ oxidoreductase, EC 1.1.1.1
   NAD + Ethanol <-> H+ + NADH + Acetaldehyde  (cytosol)
   Genes: EABAIN_11850

21. ATP:D-fructose 6-phosphotransferase, EC 2.7.1.4
   ATP + D-Fructose -> H+ + ADP + D-fructose-6-phosphate  (cytosol)
   Genes: EABAIN_03525 or EABAIN_07665

22. Glycerol:NAD+ oxidoreductase, EC 1.1.1.1
   NAD + Glycerol <-> H+ + NADH + D-Glyceraldehyde  (cytosol)
   Genes: EABAIN_01540 or EABAIN_01890 or EABAIN_06590 or EABAIN_10490 or EABAIN_11850

23. 2,3-bisphospho-D-glycerate 2-phosphohydrolase, EC 5.4.2.11, 3.1.3.13
   H2O + DPG -> Phosphate + 2 H+ + 3-Phosphoglycerate  (cytosol)
   Genes: EABAIN_01905

24. ATP:3-phospho-D-glycerate 1-phosphotransferase, EC 2.7.2.3
   ATP + 3-Phosphoglycerate <-> ADP + 1,3-Bisphospho-D-glycerate  (cytosol)
   Genes: EABAIN_01415

25. D-Glyceraldehyde-3-phosphate:NAD+ oxidoreductase(phosphorylating), EC 1.2.1.12
   Phosphate + NAD + Glyceraldehyde3-phosphate <-> H+ + NADH + 1,3-Bisphospho-D-glycerate  (cytosol)
   Genes: EABAIN_02735 or EABAIN_12315

26. 2-Phospho-D-glycerate 2,3-phosphomutase, EC 5.4.2.11, 3.1.3.13
   2-Phospho-D-glycerate <-> 3-Phosphoglycerate  (cytosol)
   Genes: EABAIN_01905

27. D-Ribulose-5-phosphate 3-epimerase, EC 5.1.3.1
   D-Ribulose5-phosphate <-> D-Xylulose5-phosphate  (cytosol)
   Genes: EABAIN_10800

28. D-Xylulose 5-phosphate D-glyceraldehyde-3-phosphate-lyase (adding phosphate; acetyl-phosphate-forming), EC 4.1.2.9
   Phosphate + D-Xylulose5-phosphate -> H2O + Acetylphosphate + Glyceraldehyde3-phosphate  (cytosol)
   Genes: EABAIN_07735

29. ATP:beta-D-glucose 6-phosphotransferase, EC 2.7.1.1, 2.7.1.2
   beta-D-Glucose + ATP -> H+ + ADP + beta-D-Glucose 6-phosphate  (cytosol)
   Genes: EABAIN_11245

30. Retinol:NAD+ oxidoreductase, EC 1.1.1.1
   NAD + Retinol <-> H+ + NADH + Retinal  (cytosol)
   Genes: EABAIN_11850

31. Propane-1,3-diol:NAD+ 1-oxidoreductase, EC 1.1.1.1
   H+ + NADH + Propanal <-> NAD + Optal  (cytosol)
   Genes: EABAIN_11850

32. Phenylethylalcohol:NAD+ oxidoreductase, EC 1.1.1.1
   NAD + 2-phenylethanol <-> H+ + NADH + alpha-Tolualdehyde  (cytosol)
   Genes: EABAIN_11850

33. 3-Mercaptolactate:NAD+ oxidoreductase, EC 1.1.1.27
   NAD + 3-Mercaptolactate <-> H+ + NADH + Mercaptopyruvate  (cytosol)
   Genes: EABAIN_02085 or EABAIN_02425 or EABAIN_06020 or EABAIN_07165

34. 3-Phospho-D-erythronate hydro-lyase, EC 4.2.1.11
   3-Phospho-D-erythronate <-> H2O + Phosphoenol-4-deoxy-3-tetrulosonate  (cytosol)
   Genes: EABAIN_01580 or EABAIN_03285

35. 4-Hydroxyphenylethanol:NAD+ oxidoreductase, EC 1.1.1.1
   NAD + Tyrosol <-> H+ + NADH + 4-Hydroxyphenylacetaldehyde  (cytosol)
   Genes: EABAIN_11850

36. rxn03282, EC 1.1.1.1
   NAD + 5beta-Cholestane-3alpha,7alpha,26-triol <-> H+ + NADH + 3alpha,7alpha-Dihydroxy-5beta-cholestan-26-al  (cytosol)
   Genes: EABAIN_11850

37. 3,4-Dihydroxyphenylethyleneglycol:NAD+ oxidoreductase, EC 1.1.1.1
   NAD + 3,4-Dihydroxyphenylethyleneglycol <-> H+ + NADH + 3,4-Dihydroxymandelaldehyde  (cytosol)
   Genes: EABAIN_11850

38. 3-Methylbutanol:NAD(P) oxidoreductase, EC 1.1.1.1
   NAD + Isoamyl alcohol <-> H+ + NADH + 3-Methylbutanal  (cytosol)
   Genes: EABAIN_11850

39. 1-hydroxymethylnaphthalene:NAD+ oxidoreductase, EC 1.1.1.1
   NAD + 1-Naphthalenemethanol <-> H+ + NADH + 1-Naphthaldehyde  (cytosol)
   Genes: EABAIN_11850

40. (2-naphthyl)methanol:NAD+ oxidoreductase, EC 1.1.1.1
   NAD + (2-Naphthyl)methanol <-> H+ + NADH + 2-Naphthaldehyde  (cytosol)
   Genes: EABAIN_11850

41. Trichloroethanol:NAD+ oxidoreductase, EC 1.1.1.1
   H+ + NADH + Chloral hydrate -> H2O + NAD + Trichloroethanol  (cytosol)
   Genes: EABAIN_11850

42. alcophosphamide:NAD+ oxidoreductase, EC 1.1.1.1
   H+ + NADH + Aldophosphamide <-> NAD + Alcophosphamide  (cytosol)
   Genes: EABAIN_11850

43. 2-phenyl-1,3-propanediol monocarbamate:NAD+ oxidoreductase, EC 1.1.1.1
   NAD + 2-Phenyl-1,3-propanediol monocarbamate <-> H+ + NADH + 3-Carbamoyl-2-phenylpropionaldehyde  (cytosol)
   Genes: EABAIN_11850

44. 4-hydroxy-5-phenyltetrahydro-1,3-oxazin-2-one:NAD+ oxidoreductase, EC 1.1.1.1
   NAD + 4-Hydroxy-5-phenyltetrahydro-1,3-oxazin-2-one <-> H+ + NADH + 5-Phenyl-1,3-oxazinane-2,4-dione  (cytosol)
   Genes: EABAIN_11850

45. trans-3-Chloro-2-propene-1-ol:NAD+ oxidoreductase, EC 1.1.1.1
   NAD + trans-3-Chloro-2-propene-1-ol <-> H+ + NADH + 3-Chloroallyl aldehyde  (cytosol)
   Genes: EABAIN_11850

46. cis-3-Chloro-2-propene-1-ol:NAD+ oxidoreductase, EC 1.1.1.1
   NAD + cis-3-Chloro-2-propene-1-ol <-> H+ + NADH + cis-3-Chloroallyl aldehyde  (cytosol)
   Genes: EABAIN_11850

47. ATP:D-fructose 6-phosphotransferase, EC 2.7.1.4
   ATP + D-Fructose -> H+ + ADP + 6-O-phosphonato-beta-D-fructofuranose  (cytosol)
   Genes: EABAIN_03525 or EABAIN_07665

48. alpha-D-Glucose 6-phosphate ketol-isomerase, EC 5.3.1.9
   6-O-phosphonato-alpha-D-glucopyranose <-> 6-O-phosphonato-beta-D-fructofuranose  (cytosol)
   Genes: EABAIN_11900

49. ATP:alpha-D-glucose 6-phosphotransferase, EC 2.7.1.1, 2.7.1.2
   ATP + ALPHA-D-GLUCOSE -> H+ + ADP + 6-O-phosphonato-alpha-D-glucopyranose  (cytosol)
   Genes: EABAIN_11245

50. ATP:D-fructose 6-phosphotransferase, EC 2.7.1.4
   ATP + FRUCTOSE -> H+ + ADP + 6-O-phosphonato-beta-D-fructofuranose  (cytosol)
   Genes: EABAIN_03525 or EABAIN_07665

51. Ribulose Phosphate 3 Epimerase, EC 5.1.3.1
   L-ribulose-5-phosphate <-> L-Xylulose 5-phosphate  (cytosol)
   Genes: EABAIN_10800

Genes: EABAIN_07170, EABAIN_08950, EABAIN_11245, EABAIN_01580, EABAIN_03285, EABAIN_02085, EABAIN_02425, EABAIN_06020, EABAIN_07165, EABAIN_11850, EABAIN_03525, EABAIN_07665, EABAIN_11900, EABAIN_12195, EABAIN_01540, EABAIN_01890, EABAIN_06590, EABAIN_10490, EABAIN_02735, EABAIN_12315, EABAIN_01415, EABAIN_01905, EABAIN_10800, EABAIN_07735, EABAIN_11845

Subsystem: heterolactic fermentation